D-fructuronate degradation in an organism or community that the file does not name
Subsystem of Fischerella-sp-NIES-3754 (paromita98/RECONSTRUCTION-OF-GENOME-SCALE-METABOLIC-MODEL), a genome-scale metabolic model of an organism or community that the file does not name. It holds 5 reactions.

1. ATP:2-dehydro-3-deoxy-D-gluconate 6-phosphotransferase, EC 2.7.1.178, 2.7.1.45
   ATP + 2-keto-3-deoxygluconate => H+ + ADP + 2-Keto-3-deoxy-6-phosphogluconate  (cytosol)
   MetaNetX MNXR97216

2. 2-dehydro-3-deoxy-D-gluconate-6-phosphate D-glyceraldehyde-3-phosphate-lyase, EC 4.1.2.55, 4.1.2.14
   2-Keto-3-deoxy-6-phosphogluconate <=> Pyruvate + Glyceraldehyde3-phosphate  (cytosol)
   KEGG R05605; MetaNetX MNXR97897

3. 2-dehydro-3-deoxy-D-galactonate-6-phosphate D-glyceraldehyde-3-phosphate-lyase (pyruvate-forming), EC 4.1.2.55, 4.1.2.14
   2-Dehydro-3-deoxy-D-galactonate 6-phosphate <=> Pyruvate + Glyceraldehyde3-phosphate  (cytosol)
   KEGG R01064; MetaNetX MNXR97220

4. D-4-Hydroxy-2-oxoglutarate glyoxylate-lyase, EC 4.1.2.55, 4.1.2.14
   (2R)-2-hydroxy-4-oxopentanedioate <=> Pyruvate + Glyoxalate  (cytosol)

5. ATP:2-dehydro-3-deoxy-D-gluconate 6-phosphotransferase, EC 2.7.1.178, 2.7.1.45
   ATP + 2-keto-3-deoxygluconate => H+ + ADP + 2-Dehydro-3-deoxy-D-galactonate 6-phosphate  (cytosol)